Citric Acid Cycle in Shigella flexneri 2a str 301
Subsystem of EMBL GEMs Shigella flexneri 2a str 301, a genome-scale metabolic model of Shigella flexneri 2a str 301. It holds 13 reactions and 26 genes.
The model file names no subsystems; reactions are grouped by the subsystem or pathway that their identifiers have in BiGG, VMH, KEGG or MetaCyc, so a group may be only a fragment of its pathway.

1. Fumarate reductase (FRD2)
   Fumarate + Menaquinol 8 -> Menaquinone 8 + Succinate  (cytosol)
   Genes: NP_710020.2 and NP_710021.1 and NP_710022.2 and NP_710023.1

2. Succinyl-CoA synthetase (ADP-forming) (SUCOAS), EC 6.2.1.5
   ATP + CoA + Succinate <-> ADP + Phosphate + Succinyl-CoA  (cytosol)
   Genes: NP_706505.1 and NP_706506.1

3. Fumarate reductase (FRD3), EC 1.3.99.1
   2-Demethylmenaquinol 8 + Fumarate -> 2-Demethylmenaquinone 8 + Succinate  (cytosol)
   Genes: NP_710020.2 and NP_710021.1 and NP_710022.2 and NP_710023.1

4. Fumarase (FUM), EC 4.2.1.2
   Fumarate + H2O <-> L-Malate  (cytosol)
   Genes: NP_707510.1 or NP_707511.1 or NP_709819.1

5. Malate dehydrogenase (MDH), EC 1.1.1.37
   L-Malate + NAD+ <-> H+ + NADH + Oxaloacetate  (cytosol)
   Genes: NP_706679.1 or NP_709033.2

6. Citrate synthase (CS), EC 2.3.3.3
   Acetyl-CoA + H2O + Oxaloacetate -> Citrate + CoA + H+  (cytosol)
   Genes: NP_706514.1

7. Aconitase (ACONT), EC 4.2.1.3
   Citrate <-> Isocitrate  (cytosol)
   Genes: NP_706071.2 or NP_706815.2 or NP_707185.1

8. Aconitase (half-reaction B, Isocitrate hydro-lyase) (ACONTb), EC 4.2.1.3
   Cis-Aconitate + H2O <-> Isocitrate  (cytosol)
   Genes: NP_706071.2 or NP_706815.2 or NP_707185.1

9. Isocitrate dehydrogenase (NADP) (ICDHyr), EC 1.1.1.42
   Isocitrate + NADP+ <-> 2-Oxoglutarate + CO2 + NADPH  (cytosol)
   Genes: NP_707065.1

10. 2-Oxogluterate dehydrogenase (AKGDH), EC 2.3.1.61
   2-Oxoglutarate + CoA + NAD+ -> CO2 + NADH + Succinyl-CoA  (cytosol)
   Genes: NP_706070.2 and NP_706507.1 and NP_706508.1

11. Aconitase (half-reaction A, Citrate hydro-lyase) (ACONTa), EC 4.2.1.3
   Citrate <-> Cis-Aconitate + H2O  (cytosol)
   Genes: NP_706071.2 or NP_706815.2 or NP_707185.1

12. Citrate lyase (CITL), EC 4.1.3.6
   Citrate -> Acetate + Oxaloacetate  (cytosol)
   Genes: NP_706469.1 and NP_706470.2 and NP_706471.2

13. Succinate dehydrogenase (SUCD1), EC 1.3.5.1
   FADH2 + Fumarate -> FAD + Succinate  (cytosol)
   Genes: NP_706510.1 and NP_706511.2 and NP_706512.1 and NP_706513.3

Genes: NP_706071.2, NP_706815.2, NP_707185.1, NP_706070.2, NP_706507.1, NP_706508.1, NP_706469.1, NP_706470.2, NP_706471.2, NP_706514.1, NP_710020.2, NP_710021.1, NP_710022.2, NP_710023.1, NP_707510.1, NP_707511.1, NP_709819.1, NP_707065.1, NP_706679.1, NP_709033.2, NP_706510.1, NP_706511.2, NP_706512.1, NP_706513.3, NP_706505.1, NP_706506.1